# De Novo Triacylglycerol Biosynthesis TG(8:0/i-17:0/i-24:0) (SMP0103033, PW104073)

Organism: Mus musculus
Category: Metabolic
Propagated by homology from PW038593

## Reactions and transport
1. NADH + Dihydroxyacetone phosphate + Hydrogen Ion => NAD + Glycerol 3-phosphate; catalyst: Glycerol-3-phosphate dehydrogenase [NAD(+)], cytoplasmic (Gpd1)
2. Octanoyl-CoA + Glycerol 3-phosphate => Coenzyme A + LPA(8:0/0:0); catalyst: Glycerol-3-phosphate acyltransferase 1, mitochondrial (Gpam)
3. Transport: LPA(8:0/0:0) [Mitochondrial Outer Membrane] => LPA(8:0/0:0) [Endoplasmic Reticulum Membrane]
4. LPA(8:0/0:0) + Isoheptadecanoyl-CoA => Coenzyme A + PA(8:0/i-17:0); catalyst: 1-acyl-sn-glycerol-3-phosphate acyltransferase beta (Agpat2)
5. Water + PA(8:0/i-17:0) => DG(8:0/i-17:0/0:0) + Phosphate; catalyst: Phosphatidate phosphatase LPIN1 (Lpin1)
6. Isotetracosanoyl-CoA + DG(8:0/i-17:0/0:0) => Coenzyme A + TG(8:0/i-17:0/i-24:0); catalyst: Diacylglycerol O-acyltransferase 1 (Dgat1)

## Linked pathways
Glycolysis via Dihydroxyacetone phosphate

## Proteins
Diacylglycerol O-acyltransferase 1 (Dgat1, Q9Z2A7); Glycerol-3-phosphate acyltransferase 1, mitochondrial (Gpam, Q61586); Phosphatidate phosphatase LPIN1 (Lpin1, Q91ZP3); 1-acyl-sn-glycerol-3-phosphate acyltransferase beta (Agpat2, Q8K3K7); Glycerol-3-phosphate dehydrogenase [NAD(+)], cytoplasmic (Gpd1, P13707)

## Metabolites
Coenzyme A; DG(8:0/i-17:0/0:0); Dihydroxyacetone phosphate; Glycerol 3-phosphate; Hydrogen Ion; Isoheptadecanoyl-CoA; Isotetracosanoyl-CoA; LPA(8:0/0:0); NAD; NADH; Octanoyl-CoA; PA(8:0/i-17:0); Phosphate; TG(8:0/i-17:0/i-24:0); Water

## Summary
A triglyceride (TG, triacylglycerol, TAG, or triacylglyceride) is an ester derived from glycerol and three fatty acids. Triglycerides are the main constituents of body fat in humans and other animals, as well as vegetable fat. They are also present in the blood to enable the bidirectional transference of adipose fat and blood glucose from the liver, and are a major component of human skin oils (Wikipedia). De novo biosynthesis of triglycerides is also known as the phosphatidic acid pathway, and it is mainly associated with the liver and adipose tissue. All membrane-localized enzymes are coloured dark green in the image. First, dihydroxyacetone phosphate (or glycerone phosphate) from glycolysis is used by the cytosolic enzyme glycerol-3-phosphate dehydrogenase [NAD(+)] to synthesize sn-glycerol 3-phosphate. Second, the mitochondrial outer membrane enzyme glycerol-3-phosphate acyltransferase esterifies an acyl-group to the sn-1 position of sn-glycerol 3-phosphate to form 1-acyl-sn-glycerol 3-phosphate (lysophosphatidic acid or LPA). The next three steps are localized to the endoplasmic reticulum membrane. The enzyme 1-acyl-sn-glycerol-3-phosphate acyltransferase converts LPA into phosphatidic acid (1,2-diacyl-sn-glycerol 3-phosphate) by esterifying an acyl-group to the sn-2 position of the glycerol backbone. Next, magnesium-dependent phosphatidate phosphatase catalyzes the conversion of phosphatidic acid into diacylglycerol. Last, the enzyme diacylglycerol O-acyltransferase synthesizes triacylglycerol from diacylglycerol and a fatty acyl-CoA.

## References
PMID 8944226